One subsystem of AGORA2 Enterococcus faecium 9731349 1, a genome-scale metabolic model of Enterococcus faecium 9731349 1, version 2.01: 11 reactions and 10 genes.

- N-acetyl-D-glucosamine + ATP → N-acetyl-D-glucosamine 6-phosphate(2-) + ADP + proton in the cytosol. N-Acetylglucosamine Kinase (EC 2.7.1.59), no gene assigned.
- N-acetyl-D-glucosamine 6-phosphate(2-) + Water → Acetate + D-Glucosamine 6-phosphate in the cytosol. N-Acetylglucosamine-6-Phosphate Deacetylase (EC 3.5.1.25), encoded by SGC_RS10700.
- D-Glucosamine 6-phosphate + Water → D-Fructose 6-phosphate + Ammonium in the cytosol. Glucosamine-6-Phosphate Deaminase (EC 3.5.99.6), encoded by SGC_RS08215.
- D-Fructose 6-phosphate + L-glutamine → D-Glucosamine 6-phosphate + L-glutamate in the cytosol. Glutamine-Fructose-6-Phosphate Transaminase (EC 2.6.1.16), encoded by 1157431.3.1760.peg.
- N-acetyl-D-mannosamine 6-phosphate(2-) ⇌ N-acetyl-D-glucosamine 6-phosphate(2-) in the cytosol. N-acetylmannosamine 6-phosphate epimerase (EC 5.1.3.9), encoded by SGC_RS11550.
- N-acetyl-D-mannosamine + ATP → N-acetyl-D-mannosamine 6-phosphate(2-) + ADP + proton in the cytosol. N-Acetyl-D-Mannosamine Kinase (EC 2.7.1.60), encoded by SGC_RS13810.
- N-Acetyl-D-glucosamine 1-phosphate + proton + UTP → Diphosphate + UDP-N-acetyl-alpha-D-glucosamine(2-) in the cytosol. UDP-N-Acetylglucosamine Diphosphorylase (EC 2.7.7.23), encoded by 1157431.3.519_5_4.peg.
- UDP-N-acetyl-alpha-D-glucosamine(2-) ⇌ UDP-N-acetyl-D-mannosamine in the cytosol. UDP-N-acetylglucosamine 2-epimerase (EC 5.1.3.14), no gene assigned.
- UDP-N-acetyl-D-mannosamine + Undecaprenyl diphospho N-acetyl-glucosamine ⇌ N-Acetyl-beta-D-mannosaminyl-1,4-N-acetyl-D- glucosaminyldiphosphoundecaprenol + proton + UDP in the cytosol. beta-1,4-N-acetylmannosaminyltransferase (EC 2.4.1.187), no gene assigned.
- UDP-N-acetyl-alpha-D-glucosamine(2-) ⇌ UDP-N-acetyl-D-galactosamine(2-) in the cytosol. UDP-N-Acetylglucosamine 4-Epimerase (EC 5.1.3.7), encoded by SGC_RS15550 or SGC_RS12615.
- Phosphoenolpyruvate + UDP-N-acetyl-alpha-D-glucosamine(2-) ⇌ hydrogenphosphate + UDP-N-acetyl-3-O-(1-carboxyvinyl)-D-glucosamine in the cytosol. UDP-N-acetylglucosamine 1-carboxyvinyltransferase (EC 2.5.1.7), encoded by SGC_RS14780 or SGC_RS13830.

Subsystem: Aminosugar metabolism